O-Antigen nucleotide sugar biosynthesis - Escherichia coli NA114 (UPEC)
KEGG pathway ena00541
Organism: Escherichia coli NA114 (UPEC) (Prokaryotes > Bacteria > Enterobacteria > Escherichia)
The steps and any description are KEGG's general ones. This genome's genes are matched to them by orthology.
Class: Metabolism > Glycan biosynthesis and metabolism

The O-antigen is a repetitive glycan polymer with a repeat unit of two to six sugar residues, and comprises the outermost and immunogenic domain of the lipopolysaccharide (map00540). Most of the sugar residues are derived from nucleotide sugars and the genes for their biosynthesis seem to be well conserved among Gram-negative bacterial species. They include UDP-sugars synthesized from Glc-1P via UDP-Glc or from GlcNAc-1P via UDP-GlcNAc, GDP-sugars synthesized from Fru-6P via GDP-Man, and dTDP-sugars and CDP-sugars synthesized from Glc-1P via dTDP-Glc and CDP-Glc, respectively. CMP-sugars are also synthesized from UDP-GlcNAc. The O-antigen nucleotide sugar biosynthesis genes often form gene clusters with glycosyltransferase genes and other processing genes such as for translocation and polymerization.

## Und-P-alpha-L-Ara4N biosynthesis, UDP-Glc => UDP-L-Ara4FN => Und-P-alpha-L-Ara4N (module M00761, complete in this genome)
Step 1: UDP-glucose => UDP-glucuronate. UDP-glucose + H2O + 2 NAD+ <=> UDP-glucuronate + 2 NADH + 2 H+ (R00286, EC 1.1.1.22). Catalysed by UDPglucose 6-dehydrogenase: ECNA114_0878.
Step 2: UDP-glucuronate => UDP-L-Ara4O. UDP-glucuronate + NAD+ <=> UDP-L-Ara4O + CO2 + NADH + H+ (R07658, EC 1.1.1.305). Catalysed by UDP-4-amino-4-deoxy-L-arabinose formyltransferase / UDP-glucuronic acid dehydrogenase (UDP-4-keto-hexauronic acid decarboxylating): yfbG (ECNA114_2348).
Step 3: UDP-L-Ara4O => UDP-L-Ara4N. UDP-L-Ara4O + L-Glutamate <=> UDP-L-Ara4N + 2-Oxoglutarate (R07659, EC 2.6.1.87). Catalysed by UDP-4-amino-4-deoxy-L-arabinose-oxoglutarate aminotransferase: yfbE (ECNA114_2346).
Step 4: UDP-L-Ara4N => UDP-L-Ara4FN. 10-Formyltetrahydrofolate + UDP-L-Ara4N <=> Tetrahydrofolate + UDP-L-Ara4FN (R07660, EC 2.1.2.13). Catalysed by UDP-4-amino-4-deoxy-L-arabinose formyltransferase / UDP-glucuronic acid dehydrogenase (UDP-4-keto-hexauronic acid decarboxylating): yfbG.
Step 5: UDP-L-Ara4FN => Undecaprenyl phosphate alpha-L-Ara4FN. UDP-L-Ara4FN + di-trans,poly-cis-Undecaprenyl phosphate <=> Undecaprenyl phosphate alpha-L-Ara4FN + UDP (R07661, EC 2.4.2.53). Catalysed by undecaprenyl-phosphate 4-deoxy-4-formamido-L-arabinose transferase: yfbF (ECNA114_2347).
Step 6: Undecaprenyl phosphate alpha-L-Ara4FN => Undecaprenyl phosphate alpha-L-Ara4N. Undecaprenyl phosphate alpha-L-Ara4FN + H2O <=> Undecaprenyl phosphate alpha-L-Ara4N + Formate (R07662, EC 3.5.1.-). Catalysed by undecaprenyl phosphate-alpha-L-ara4FN deformylase: yfbH (ECNA114_2349).

## ADP-LDmanHep biosynthesis, sedoheptulose-7P => ADP-LDmanHep (module M00064, complete in this genome)
Step 1: Sedoheptulose 7-phosphate <=> D-glycero-beta-D-manno-Heptose 7-phosphate (R05645, EC 5.3.1.28). Catalysed by D-sedoheptulose 7-phosphate isomerase: qmhA (ECNA114_0204).
Step 2: D-glycero-beta-D-manno-Heptose 7-phosphate => D-glycero-beta-D-manno-Heptose 1,7-bisphosphate. ATP + D-glycero-beta-D-manno-Heptose 7-phosphate <=> ADP + D-glycero-beta-D-manno-Heptose 1,7-bisphosphate (R05646, EC 2.7.1.167). Catalysed by D-beta-D-heptose 7-phosphate kinase / D-beta-D-heptose 1-phosphate adenosyltransferase: ECNA114_3145.
Step 3: D-glycero-beta-D-manno-Heptose 1,7-bisphosphate => D-glycero-beta-D-manno-Heptose 1-phosphate. D-glycero-beta-D-manno-Heptose 1,7-bisphosphate + H2O <=> D-glycero-beta-D-manno-Heptose 1-phosphate + Orthophosphate (R05647, EC 3.1.3.82). Catalysed by D-glycero-D-manno-heptose 1,7-bisphosphate phosphatase: yaeD (ECNA114_0191).
Step 4: D-glycero-beta-D-manno-Heptose 1-phosphate => ADP-D-glycero-beta-D-manno-heptose. ATP + D-glycero-beta-D-manno-Heptose 1-phosphate <=> Diphosphate + ADP-D-glycero-beta-D-manno-heptose (R05644, EC 2.7.7.70). Catalysed by D-beta-D-heptose 7-phosphate kinase / D-beta-D-heptose 1-phosphate adenosyltransferase: ECNA114_3145.
Step 5: ADP-D-glycero-beta-D-manno-heptose <=> ADP-L-glycero-beta-D-manno-heptose (R05176, EC 5.1.3.20). Catalysed by ADP-L-glycero-D-manno-heptose 6-epimerase: rfaD (ECNA114_3772).

## CMP-KDO biosynthesis, ribulose-5P => CMP-KDO (module M00063, complete in this genome)
Step 1: D-Ribulose 5-phosphate <=> D-Arabinose 5-phosphate. D-Arabinose 5-phosphate <=> D-Ribulose 5-phosphate (R01530, EC 5.3.1.13). Catalysed by arabinose-5-phosphate isomerase: ECNA114_3028, kdsD (ECNA114_3276).
Step 2: D-Arabinose 5-phosphate => 3-Deoxy-D-manno-octulosonate 8-phosphate. 3-Deoxy-D-manno-octulosonate 8-phosphate + Orthophosphate <=> Phosphoenolpyruvate + D-Arabinose 5-phosphate + H2O (R03254, EC 2.5.1.55). Catalysed by 2-dehydro-3-deoxyphosphooctonate aldolase (KDO 8-P synthase): kdsA (ECNA114_1380).
Step 3: 3-Deoxy-D-manno-octulosonate 8-phosphate => 3-Deoxy-D-manno-octulosonate. 3-Deoxy-D-manno-octulosonate 8-phosphate + H2O <=> 3-Deoxy-D-manno-octulosonate + Orthophosphate (R03350, EC 3.1.3.45). Catalysed by 3-deoxy-D-manno-octulosonate 8-phosphate phosphatase (KDO 8-P phosphatase): yrbI (ECNA114_3277).
Step 4: 3-Deoxy-D-manno-octulosonate => CMP-3-deoxy-D-manno-octulosonate. CTP + 3-Deoxy-D-manno-octulosonate <=> Diphosphate + CMP-3-deoxy-D-manno-octulosonate (R03351, EC 2.7.7.38). Catalysed by 3-deoxy-manno-octulosonate cytidylyltransferase (CMP-KDO synthetase): kdsB (ECNA114_1004), ECNA114_3031.

## dTDP-L-Rha biosynthesis, Glc-1P => dTDP-L-Rha (module M00793, complete in this genome)
Step 1: D-Glucose 1-phosphate => dTDP-glucose. dTTP + D-Glucose 1-phosphate <=> Diphosphate + dTDP-glucose (R02328, EC 2.7.7.24). Catalysed by glucose-1-phosphate thymidylyltransferase: rffH2 (ECNA114_2137), rffH (ECNA114_3927).
Step 2: dTDP-glucose => dTDP-4-oxo-6-deoxy-D-glucose. dTDP-glucose <=> dTDP-4-oxo-6-deoxy-D-glucose + H2O (R06513, EC 4.2.1.46). Catalysed by dTDP-glucose 4,6-dehydratase: rffG (ECNA114_2139), rffG1 (ECNA114_3926).
Step 3: dTDP-4-oxo-6-deoxy-D-glucose <=> dTDP-4-dehydro-beta-L-rhamnose (R06514, EC 5.1.3.13). Catalysed by dTDP-4-dehydrorhamnose 3,5-epimerase: ECNA114_2136.
Step 4: dTDP-4-dehydro-beta-L-rhamnose => dTDP-L-rhamnose. dTDP-L-rhamnose + NADP+ <=> dTDP-4-dehydro-beta-L-rhamnose + NADPH + H+ (R02777, EC 1.1.1.133). Catalysed by dTDP-4-dehydrorhamnose reductase: ECNA114_2138.

## dTDP-D-Fuc4NAc biosynthesis, Glc-1P => dTDP-D-Fuc4NAc (module M01025, complete in this genome)
Step 1: D-Glucose 1-phosphate => dTDP-glucose. Reaction R02328 (rffH2, rffH), as in step 1 of module M00793.
Step 2: dTDP-glucose => dTDP-4-oxo-6-deoxy-D-glucose. Reaction R06513 (rffG, rffG1), as in step 2 of module M00793.
Step 3: dTDP-4-oxo-6-deoxy-D-glucose => dTDP-4-amino-4,6-dideoxy-D-galactose. dTDP-4-amino-4,6-dideoxy-D-galactose + 2-Oxoglutarate <=> dTDP-4-oxo-6-deoxy-D-glucose + L-Glutamate (R04438, EC 2.6.1.59). Catalysed by dTDP-4-amino-4,6-dideoxygalactose transaminase: rffA (ECNA114_3929).
Step 4: dTDP-4-amino-4,6-dideoxy-D-galactose => dTDP-4-acetamido-4,6-dideoxy-alpha-D-galactose. Acetyl-CoA + dTDP-4-amino-4,6-dideoxy-D-galactose <=> CoA + dTDP-4-acetamido-4,6-dideoxy-alpha-D-galactose (R10142, EC 2.3.1.210). Catalysed by dTDP-4-amino-4,6-dideoxy-D-galactose acyltransferase: rffC (ECNA114_3928).

## GDP-L-Fuc biosynthesis, GDP-Man => GDP-L-Fuc (module M01016, complete in this genome)
Step 1: GDP-mannose => GDP-4-dehydro-6-deoxy-D-mannose. GDP-mannose <=> GDP-4-dehydro-6-deoxy-D-mannose + H2O (R00888, EC 4.2.1.47). Catalysed by GDPmannose 4,6-dehydratase: gmd (ECNA114_2151).
Step 2: GDP-4-dehydro-6-deoxy-D-mannose => GDP-L-fucose. GDP-L-fucose + NADP+ <=> GDP-4-dehydro-6-deoxy-D-mannose + NADPH + H+ (R05692, EC 1.1.1.271). Catalysed by GDP-L-fucose synthase: wcaG (ECNA114_2150).

## UDP-ManNAcA biosynthesis, UDP-GlcNAc => UDP-ManNAcA (module M01014, complete in this genome)
Step 1: UDP-N-acetyl-alpha-D-glucosamine <=> UDP-N-acetyl-D-mannosamine (R00420, EC 5.1.3.14). Catalysed by UDP-N-acetylglucosamine 2-epimerase (non-hydrolysing): wecB (ECNA114_3924).
Step 2: UDP-N-acetyl-D-mannosamine => UDP-N-acetyl-D-mannosaminouronate. UDP-N-acetyl-D-mannosamine + 2 NAD+ + H2O <=> UDP-N-acetyl-D-mannosaminouronate + 2 NADH + 2 H+ (R03317, EC 1.1.1.336). Catalysed by UDP-N-acetyl-D-mannosaminuronic acid dehydrogenase: wecC (ECNA114_3925).

## GDP-DDmanHep biosynthesis, sedoheptulose-7P => GDP-DDmanHep (module M01028, partly present)
Step 1: Sedoheptulose 7-phosphate <=> D-glycero-alpha-D-manno-Heptose 7-phosphate (R09769, EC 5.3.1.28). Catalysed by D-sedoheptulose 7-phosphate isomerase: qmhA.
Step 2: D-glycero-alpha-D-manno-Heptose 7-phosphate => D-glycero-alpha-D-manno-Heptose 1,7-bisphosphate. Reaction R09770. No gene is listed for this step.
Step 3: D-glycero-alpha-D-manno-Heptose 1,7-bisphosphate => D-glycero-alpha-D-manno-Heptose 1-phosphate. D-glycero-alpha-D-manno-Heptose 1,7-bisphosphate + H2O <=> D-glycero-alpha-D-manno-Heptose 1-phosphate + Orthophosphate (R09771, EC 3.1.3.83). Catalysed by D-glycero-D-manno-heptose 1,7-bisphosphate phosphatase: yaeD.
Step 4: D-glycero-alpha-D-manno-Heptose 1-phosphate => GDP-D-glycero-alpha-D-manno-heptose. Reaction R09772. No gene is listed for this step.

## Further reactions
N-Acetyl-D-mannosamine => N-Acetyl-D-mannosamine 6-phosphate. ATP + N-Acetyl-D-mannosamine <=> ADP + N-Acetyl-D-mannosamine 6-phosphate (R02705, EC 2.7.1.60). Catalysed by N-acylmannosamine kinase: nanK (ECNA114_3295).
D-Mannose 1-phosphate <=> GDP-mannose. GTP + D-Mannose 1-phosphate <=> Diphosphate + GDP-mannose (R00885, EC 2.7.7.13). Catalysed by mannose-1-phosphate guanylyltransferase: cpsB (ECNA114_2147).
N-Acetylneuraminate => N-Acetyl-D-mannosamine. N-Acetylneuraminate <=> N-Acetyl-D-mannosamine + Pyruvate (R01811, EC 4.1.3.3). Catalysed by N-acetylneuraminate lyase: nanA (ECNA114_3298).
D-Glucose 1-phosphate <=> UDP-glucose. UTP + D-Glucose 1-phosphate <=> Diphosphate + UDP-glucose (R00289, EC 2.7.7.9). Catalysed by UTP--glucose-1-phosphate uridylyltransferase: galU (ECNA114_1406), galU1 (ECNA114_2140).
N-Acetyl-alpha-D-glucosamine 1-phosphate => UDP-N-acetyl-alpha-D-glucosamine. UTP + N-Acetyl-alpha-D-glucosamine 1-phosphate <=> Diphosphate + UDP-N-acetyl-alpha-D-glucosamine (R00416, EC 2.7.7.23). Catalysed by bifunctional UDP-N-acetylglucosamine pyrophosphorylase / glucosamine-1-phosphate N-acetyltransferase: glmU (ECNA114_3879).

## Compounds on the reference map, across all species
UDP-glucose; UDP-N-acetyl-alpha-D-glucosamine; UDP-alpha-D-galactose; D-Fructose 6-phosphate; GDP-mannose; D-Glucose 1-phosphate; CMP-N-acetylneuraminate; UDP-glucuronate; UDP-N-acetyl-D-galactosamine; N-Acetylneuraminate; D-Mannose 6-phosphate; GDP-L-fucose; CDP-glucose; UDP-D-galacturonate; D-Mannose 1-phosphate; N-Acetyl-D-mannosamine; dTDP-4-dehydro-beta-L-rhamnose; dTDP-glucose; UDP-N-acetyl-D-mannosamine; CDP-4-dehydro-6-deoxy-D-glucose; GDP-4-dehydro-6-deoxy-D-mannose; CDP-abequose; UDP-L-iduronate; GDP-6-deoxy-D-talose; GDP-6-deoxy-D-mannose; dTDP-6-deoxy-beta-L-talose; dTDP-L-rhamnose; CDP-3,6-dideoxy-D-glucose; CDP-3,6-dideoxy-D-mannose; UDP-alpha-D-galactofuranose; dTDP-4-amino-4,6-dideoxy-D-glucose; CDP-4-dehydro-3,6-dideoxy-D-glucose; dTDP-4-amino-4,6-dideoxy-D-galactose; N-Acetyl-alpha-D-glucosamine 1-phosphate; UDP-N-acetyl-2-amino-2-deoxy-D-glucuronate; UDP-2-acetamido-4-dehydro-2,6-dideoxyglucose; UDP-2-acetamido-4-amino-2,4,6-trideoxy-alpha-D-glucose; dTDP-4-acetamido-4,6-dideoxy-D-glucose; UDP-N-acetyl-D-mannosaminouronate; dTDP-D-fucose; dTDP-4-oxo-6-deoxy-D-glucose; dTDP-3-oxo-6-deoxy-D-glucose; dTDP-3-amino-3,6-dideoxy-D-glucose; UDP-N-acetyl-D-galactosaminuronic acid; CDP-4-dehydro-3,6-dideoxy-D-glucose epimer; CDP-ascarylose; UDP-2,3-diacetamido-2,3-dideoxy-alpha-D-glucuronate; UDP-2,3-diacetamido-2,3-dideoxy-alpha-D-mannuronate; UDP-2-acetamido-2,6-dideoxy-beta-L-arabino-hexos-4-ulose; dTDP-3-amino-3,6-dideoxy-alpha-D-galactopyranose; dTDP-3-dehydro-6-deoxy-alpha-D-galactopyranose; UDP-4-amino-4,6-dideoxy-N-acetyl-beta-L-altrosamine; UDP-2,4-bis(acetamido)-2,4,6-trideoxy-beta-L-altropyranose; 2,4-Bis(acetamido)-2,4,6-trideoxy-beta-L-altropyranose; Pseudaminic acid; CMP-pseudaminic acid; dTDP-3-acetamido-3,6-dideoxy-alpha-D-galactopyranose; UDP-2-acetamido-3-amino-2,3-dideoxy-alpha-D-glucuronate; UDP-2-acetamido-2-deoxy-alpha-D-ribo-hex-3-uluronate; dTDP-4-acetamido-4,6-dideoxy-alpha-D-galactose; GDP-4-dehydro-3,6-dideoxy-alpha-D-mannose; GDP-beta-L-colitose; GDP-4-amino-4,6-dideoxy-alpha-D-mannose; GDP-4-acetamido-4,6-dideoxy-alpha-D-mannose; dTDP-alpha-D-fucofuranose; UDP-2-acetamido-2,6-dideoxy-beta-L-talose; UDP-2-acetamido-2,6-dideoxy-beta-L-lyxo-4-hexulose; UDP-N-acetyl-beta-L-fucosamine; UDP-2-acetamido-2-deoxy-alpha-D-galacturonamide; UDP-2,3-dideoxy-2-acetamido-3-acetamidino-alpha-D-mannuronic acid; UDP-2-acetamido-4-(D-alanylamino)-2,4,6-trideoxy-alpha-D-glucopyranose; UDP-2-acetamido-4-(D-alanylamino)-2,4,6-trideoxy-alpha-D-mannopyranose; 2-Acetamido-4-(D-alanylamino)-2,4,6-trideoxy-D-mannopyranose; 5-N-Acetyl-7-N-(D-alanyl)-legionaminic acid; CMP-5-N-acetyl-7-N-(D-alanyl)-legionaminic acid; UDP-2,4-diacetamido-2,4,6-trideoxy-beta-L-idose; UDP-2,4-diacetamido-2,4,6-trideoxy-beta-L-gulose; 2,4-Diacetamido-2,4,6-trideoxy-beta-L-gulose; 5,7-Diacetamido-3,5,7,9-tetradeoxy-L-glycero-D-galacto-non-2-ulosonic acid; CMP-5,7-diacetamido-3,5,7,9-tetradeoxy-L-glycero-D-galacto-non-2-ulosonic acid; dTDP-3-acetamido-3,6-dideoxy-alpha-D-glucose; UDP-2-acetamido-2,6-dideoxy-beta-L-mannose; UDP-2-acetamido-2,6-dideoxy-beta-L-glucose; UDP-2-acetamido-2,6-dideoxy-alpha-D-galactose; UDP-2-acetamido-2,6-dideoxy-alpha-D-glucose; UDP-2,6-dideoxy-2-acetamidino-beta-L-galactose; UDP-4-amino-4,6-dideoxy-N-acetyl-beta-L-idosamine; GDP-N-formyl-alpha-D-perosamine; UDP-2-acetamido-4-amino-2,4,6-trideoxy-D-galactose; UDP-2-acetamido-2-deoxy-L-altruronic acid

## Modules complete in this genome
CMP-KDO biosynthesis, ribulose-5P => CMP-KDO (M00063)
ADP-LDmanHep biosynthesis, sedoheptulose-7P => ADP-LDmanHep (M00064)
Und-P-alpha-L-Ara4N biosynthesis, UDP-Glc => UDP-L-Ara4FN => Und-P-alpha-L-Ara4N (M00761)
dTDP-L-Rha biosynthesis, Glc-1P => dTDP-L-Rha (M00793)
GDP-L-Fuc biosynthesis, GDP-Man => GDP-L-Fuc (M01016)
UDP-ManNAcA biosynthesis, UDP-GlcNAc => UDP-ManNAcA (M01014)
dTDP-D-Fuc4NAc biosynthesis, Glc-1P => dTDP-D-Fuc4NAc (M01025)

## Related pathways
Amino sugar and nucleotide sugar metabolism
